Phosphonate and phosphinate metabolism in Roseburia sp. CAG:303 (metagenomic species pangenome msp_0305)
Subsystem of Gut microbiome atlas model msp_0305, a genome-scale metabolic model of Roseburia sp. CAG:303 (metagenomic species pangenome msp_0305). It holds 3 reactions.
The model file names no subsystems; reactions are grouped by the subsystem or pathway that their identifiers have in BiGG, VMH, KEGG or MetaCyc, so a group may be only a fragment of its pathway.

- Phosphoenolpyruvate → H+ + 3-Phosphonopyruvate in the cytosol. Phosphoenolpyruvate 2,3-phosphonomutase (EC 5.4.2.9), no gene assigned.
- CTP + H+ + 2-Trimethylaminoethylphosphonate ⇌ PPi + CMP-2-trimethylaminoethylphosphonate in the cytosol. CTP:choline-phosphate cytidylyltransferase (EC 2.7.7.15), no gene assigned.
- Acetyl-CoA + Demethylphosphinothricin ⇌ CoA + N-Adpt in the cytosol. acetyl-CoA:demethylphosphinothricin N-acetyltransferase (EC 2.3.1.-, 2.3.1.183), no gene assigned.